Fatty acid biosynthesis in an organism or community that the file does not name
Subsystem of BF_RA_Cellulose (itsamit/BovineGut), a genome-scale metabolic model of an organism or community that the file does not name. It holds 78 reactions and 22 genes.
The model file names no subsystems; reactions are grouped by the subsystem or pathway that their identifiers have in BiGG, VMH, KEGG or MetaCyc, so a group may be only a fragment of its pathway.

- ATP + CoA + Palmitate → PPi + AMP + H+ + Palmitoyl-CoA in the c0ra. Palmitate:CoA ligase (AMP-forming) (EC 6.2.1.3), encoded by fig|6666666.1104744.peg.1270 or fig|6666666.1104744.peg.1131 or fig|6666666.1104744.peg.945 or fig|6666666.1104744.peg.3146.
- hexadecanoyl-acp + CoA + H+ ⇌ Palmitoyl-CoA + ACP in the c0ra. Acyl carrier protein acetyltransferase, encoded by fig|6666666.1104744.peg.956 or fig|6666666.1104744.peg.3393 or fig|6666666.1104744.peg.951.
- H+ + Malonyl-CoA + ACP ⇌ CoA + Malonyl-acyl-carrierprotein- in the c0ra. Malonyl CoA acyl carrier protein S malonyltransferase (EC 2.3.1.39, 2.3.1.85, 2.3.1.86), encoded by fig|6666666.1104744.peg.951 or fig|6666666.1104744.peg.956 or fig|6666666.1104744.peg.3393.
- Butyryl-ACP + Malonyl-acyl-carrierprotein- → 3-Oxohexanoyl-[acp] + CO2 + ACP in the c0ra. butyryl acyl carrier protein malonyl acyl carrier protein C acyltransferase decarboxylating (EC 2.3.1.179, 2.3.1.180, 2.3.1.41), encoded by (fig|6666666.1104744.peg.3394) and (fig|6666666.1104744.peg.2093 or fig|6666666.1104744.peg.3400).
- D-3-Hydroxyhexanoyl-[acp] + NADP ⇌ NADPH + 3-Oxohexanoyl-[acp] in the c0ra. (3R)-3-Hydroxyhexanoyl-[acyl-carrier-protein]:NADP+ oxidoreductase (EC 1.1.1.100, 2.3.1.85, 2.3.1.86), no gene assigned.
- Acetyl-CoA + ACP ⇌ CoA + Acetyl-ACP in the c0ra. acetyl-CoA:[acyl-carrier-protein] S-acetyltransferase (EC 2.3.1.179, 2.3.1.180, 2.3.1.38), encoded by (fig|6666666.1104744.peg.3394) and (fig|6666666.1104744.peg.3400 or fig|6666666.1104744.peg.2093).
- Acetyl-ACP + Malonyl-acyl-carrierprotein- → Acetoacetyl-ACP + CO2 + ACP in the c0ra. Acyl acyl carrier protein malonyl acyl carrier protein C acyltransferase decarboxylating (EC 2.3.1.179, 2.3.1.180, 2.3.1.41), encoded by (fig|6666666.1104744.peg.2093 or fig|6666666.1104744.peg.3400) and (fig|6666666.1104744.peg.3394).
- (R)-3-Hydroxybutanoyl-[acyl-carrier protein] + NADP ⇌ NADPH + Acetoacetyl-ACP in the c0ra. (3R)-3-Hydroxybutanoyl-[acyl-carrier protein]:NADP+ oxidoreductase (EC 1.1.1.100, 2.3.1.85, 2.3.1.86), no gene assigned.
- H2O + Stearoyl-[acyl-carrier protein] ⇌ H+ + ocdca + ACP in the c0ra. rxn11700 (EC 3.1.2.14), no gene assigned.
- Hexanoyl-ACP + H+ + Malonyl-acyl-carrierprotein- → 3-oxooctanoyl-acp + CO2 + ACP in the c0ra. hexanoyl acyl carrier protein malonyl acyl carrier protein C acyltransferase decarboxylating (EC 2.3.1.179, 2.3.1.180, 2.3.1.41), encoded by (fig|6666666.1104744.peg.3394) and (fig|6666666.1104744.peg.3400 or fig|6666666.1104744.peg.2093).
- (R)-3-Hydroxyoctanoyl-[acyl-carrier protein] + NADP ⇌ NADPH + H+ + 3-oxooctanoyl-acp in the c0ra. (3R)-3-Hydroxyoctanoyl-[acyl-carrier-protein]:NADP+ oxidoreductase (EC 1.1.1.100, 2.3.1.85, 2.3.1.86), no gene assigned.
- Decanoyl-ACP + Malonyl-acyl-carrierprotein- → 3-oxododecanoyl-acp + CO2 + ACP in the c0ra. Decanoyl acyl carrier protein malonyl acyl carrier protein C acyltransferase decarboxylating (EC 2.3.1.179, 2.3.1.180, 2.3.1.41), encoded by (fig|6666666.1104744.peg.2093 or fig|6666666.1104744.peg.3400) and (fig|6666666.1104744.peg.3394).
- D-3-Hydroxydodecanoyl-[acp] + NADP ⇌ NADPH + 3-oxododecanoyl-acp in the c0ra. (3R)-3-Hydroxydodecanoyl-[acyl-carrier-protein]:NADP+ oxidoreductase (EC 1.1.1.100, 2.3.1.85, 2.3.1.86), no gene assigned.
- Dodecanoyl-ACP + Malonyl-acyl-carrierprotein- → 3-oxotetradecanoyl-acp + CO2 + ACP in the c0ra. dodecanoyl acyl carrier protein malonyl acyl carrier protein C acyltransferase decarboxylating (EC 2.3.1.179, 2.3.1.180, 2.3.1.41), encoded by (fig|6666666.1104744.peg.3400 or fig|6666666.1104744.peg.2093) and (fig|6666666.1104744.peg.3394).
- HMA + NADP ⇌ NADPH + 3-oxotetradecanoyl-acp in the c0ra. (3R)-3-Hydroxytetradecanoyl-[acyl-carrier-protein]:NADP+ oxidoreductase (EC 1.1.1.100, 2.3.1.85, 2.3.1.86), no gene assigned.
- Myristoyl-ACP + Malonyl-acyl-carrierprotein- → 3-oxohexadecanoyl-acp + CO2 + ACP in the c0ra. Tetradecanoyl acyl carrier protein malonyl acyl carrier protein C acyltransferase decarboxylating (EC 2.3.1.179, 2.3.1.180, 2.3.1.41), encoded by (fig|6666666.1104744.peg.2093 or fig|6666666.1104744.peg.3400) and (fig|6666666.1104744.peg.3394).
- R-3-hydroxypalmitoyl-acyl-carrierprotein- + NADP + 2 H+ ⇌ NADPH + 3-oxohexadecanoyl-acp in the c0ra. (3R)-3-Hydroxypalmitoyl-[acyl-carrier-protein]:NADP+ oxidoreductase (EC 1.1.1.100, 2.3.1.85, 2.3.1.86), no gene assigned.
- Octanoyl-ACP + Malonyl-acyl-carrierprotein- → 3-oxodecanoyl-acp + CO2 + ACP in the c0ra. Octanoyl acyl carrier protein malonyl acyl carrier protein C acyltransferase decarboxylating (EC 2.3.1.179, 2.3.1.180, 2.3.1.41), encoded by (fig|6666666.1104744.peg.3400 or fig|6666666.1104744.peg.2093) and (fig|6666666.1104744.peg.3394).
- NADPH + H+ + 3-oxodecanoyl-acp → (R)-3-Hydroxydecanoyl-[acyl-carrier protein] + NADP in the c0ra. (3R)-3-Hydroxydecanoyl-[acyl-carrier-protein]:NADP+ oxidoreductase (EC 1.1.1.100, 2.3.1.85, 2.3.1.86), no gene assigned.
- (R)-3-Hydroxydecanoyl-[acyl-carrier protein] ⇌ (2E)-Decenoyl-[acp] + H2O + H+ in the c0ra. (3R)-3-Hydroxybutanoyl-[acyl-carrier-protein] hydro-lyase (EC 2.3.1.85, 2.3.1.86, 4.2.1.58), no gene assigned.
- NADH + 2 H+ + (2E)-Decenoyl-[acp] → NAD + Decanoyl-ACP in the c0ra. Decanoyl-[acyl-carrier protein]:malonyl-CoA C-acyltransferase(decarboxylating, oxoacyl- and enoyl-reducing) (EC 1.3.1.9, 2.3.1.86), no gene assigned.
- Acetyl-CoA + Malonyl-acyl-carrierprotein- → CoA + CO2 + Acetoacetyl-ACP in the c0ra. FabH (EC 2.3.1.180), no gene assigned.
- H+ + hexadecanoyl-acp + Malonyl-acyl-carrierprotein- → 3-Oxostearoyl-[acp] + CO2 + ACP in the c0ra. 3oxoacyl-acp synthase (c18:0) (EC 2.3.1.-, 2.3.1.179, 2.3.1.41), no gene assigned.
- NADPH + H+ + 3-Oxostearoyl-[acp] ⇌ 3-Hydroxystearoyl-[acp] + NADP in the c0ra. 3oxoacyl-acp reductase (c18:0) (EC 1.1.1.100), no gene assigned.
- 3-Hydroxystearoyl-[acp] ⇌ (2E)-Octadecenoyl-[acp] + H2O in the c0ra. 3hydroxyacyl-acp dehydratase (c18:0) (EC 4.2.1.-), no gene assigned.
- NADH + H+ + (2E)-Octadecenoyl-[acp] → Stearoyl-[acyl-carrier protein] + NAD in the c0ra. rxn07579 (EC 1.3.1.-, 1.3.1.9), no gene assigned.
- ATP + Acetyl-CoA + H2CO3 ⇌ ADP + Phosphate + H+ + Malonyl-CoA in the c0ra. Acetyl-CoA:carbon-dioxide ligase (ADP-forming) (EC 6.4.1.2), encoded by fig|6666666.1104744.peg.665.
- (R)-3-Hydroxybutanoyl-[acyl-carrier protein] ⇌ But-2-enoyl-[acyl-carrier protein] + H2O in the c0ra. (3R)-3-Hydroxybutanoyl-[acyl-carrier-protein] hydro-lyase (EC 4.2.1.58), no gene assigned.
- NADH + 2 H+ + But-2-enoyl-[acyl-carrier protein] → NAD + Butyryl-ACP in the c0ra. Butyryl-[acyl-carrier protein]:malonyl-CoA C-acyltransferase(decarboxylating, oxoacyl- and enoyl-reducing) (EC 1.3.1.9, 2.3.1.86), no gene assigned.
- D-3-Hydroxyhexanoyl-[acp] ⇌ (2E)-Hexenoyl-[acp] + H2O in the c0ra. (3R)-3-Hydroxybutanoyl-[acyl-carrier-protein] hydro-lyase (EC 2.3.1.85, 2.3.1.86, 4.2.1.58), no gene assigned.
- NADH + H+ + (2E)-Hexenoyl-[acp] → NAD + Hexanoyl-ACP in the c0ra. Hexanoyl-[acyl-carrier protein]:malonyl-CoA C-acyltransferase(decarboxylating, oxoacyl- and enoyl-reducing) (EC 1.3.1.9, 2.3.1.86), no gene assigned.
- (R)-3-Hydroxyoctanoyl-[acyl-carrier protein] ⇌ (2E)-Octenoyl-[acp] + H2O in the c0ra. (3R)-3-Hydroxybutanoyl-[acyl-carrier-protein] hydro-lyase (EC 2.3.1.85, 2.3.1.86, 4.2.1.58), no gene assigned.
- NADH + H+ + (2E)-Octenoyl-[acp] → NAD + Octanoyl-ACP in the c0ra. Octanoyl-[acyl-carrier protein]:malonyl-CoA C-acyltransferase(decarboxylating, oxoacyl- and enoyl-reducing) (EC 1.3.1.9, 2.3.1.86), no gene assigned.
- D-3-Hydroxydodecanoyl-[acp] ⇌ (2E)-Dodecenoyl-[acp] + H2O in the c0ra. (3R)-3-Hydroxybutanoyl-[acyl-carrier-protein] hydro-lyase (EC 2.3.1.85, 2.3.1.86, 4.2.1.58), no gene assigned.
- NADH + 2 H+ + (2E)-Dodecenoyl-[acp] → NAD + Dodecanoyl-ACP in the c0ra. Dodecanoyl-[acyl-carrier protein]:malonyl-CoA C-acyltransferase(decarboxylating, oxoacyl- and enoyl-reducing) (EC 1.3.1.9, 2.3.1.86), no gene assigned.
- HMA ⇌ (2E)-Tetradecenoyl-[acp] + H2O in the c0ra. (3R)-3-Hydroxypalmitoyl-[acyl-carrier-protein] hydro-lyase (EC 2.3.1.85, 2.3.1.86, 4.2.1.59), no gene assigned.
- NADH + 2 H+ + (2E)-Tetradecenoyl-[acp] → NAD + Myristoyl-ACP in the c0ra. Tetradecanoyl-[acyl-carrier protein]:malonyl-CoA C-acyltransferase(decarboxylating, oxoacyl- and enoyl-reducing) (EC 1.3.1.9, 2.3.1.86), no gene assigned.
- 2 H+ + R-3-hydroxypalmitoyl-acyl-carrierprotein- ⇌ (2E)-Hexadecenoyl-[acp] + H2O in the c0ra. (3R)-3-Hydroxypalmitoyl-[acyl-carrier-protein] hydro-lyase (EC 2.3.1.85, 2.3.1.86, 4.2.1.61), no gene assigned.
- NADH + H+ + (2E)-Hexadecenoyl-[acp] → NAD + hexadecanoyl-acp in the c0ra. Hexadecanoyl-[acyl-carrier protein]:malonyl-CoA C-acyltransferase(decarboxylating, oxoacyl- and enoyl-reducing) (EC 1.3.1.9, 2.3.1.86), no gene assigned.
- ATP + CoA + Palmitate → PPi + AMP + H+ + Palmitoyl-CoA in the c0bf. Palmitate:CoA ligase (AMP-forming) (EC 6.2.1.3), encoded by fig|6666666.1032887.peg.946 or fig|6666666.1032887.peg.417 or fig|6666666.1032887.peg.2932 or fig|6666666.1032887.peg.2685 or fig|6666666.1032887.peg.2211 or fig|6666666.1032887.peg.1864 or fig|6666666.1032887.peg.3897.
- hexadecanoyl-acp + CoA + H+ ⇌ Palmitoyl-CoA + ACP in the c0bf. Acyl carrier protein acetyltransferase, encoded by fig|6666666.1032887.peg.3208.
- H+ + Malonyl-CoA + ACP ⇌ CoA + Malonyl-acyl-carrierprotein- in the c0bf. Malonyl CoA acyl carrier protein S malonyltransferase (EC 2.3.1.39, 2.3.1.85, 2.3.1.86), encoded by fig|6666666.1032887.peg.3208.
- Butyryl-ACP + Malonyl-acyl-carrierprotein- → 3-Oxohexanoyl-[acp] + CO2 + ACP in the c0bf. butyryl acyl carrier protein malonyl acyl carrier protein C acyltransferase decarboxylating (EC 2.3.1.179, 2.3.1.180, 2.3.1.41), encoded by (fig|6666666.1032887.peg.3210) and (fig|6666666.1032887.peg.3206).
- NADP + D-3-Hydroxyhexanoyl-[acp] ⇌ NADPH + 3-Oxohexanoyl-[acp] in the c0bf. (3R)-3-Hydroxyhexanoyl-[acyl-carrier-protein]:NADP+ oxidoreductase (EC 1.1.1.100, 2.3.1.85, 2.3.1.86), no gene assigned.
- Acetyl-CoA + ACP ⇌ CoA + Acetyl-ACP in the c0bf. acetyl-CoA:[acyl-carrier-protein] S-acetyltransferase (EC 2.3.1.179, 2.3.1.180, 2.3.1.38), encoded by (fig|6666666.1032887.peg.3206) and (fig|6666666.1032887.peg.3210).
- Acetyl-ACP + Malonyl-acyl-carrierprotein- → Acetoacetyl-ACP + CO2 + ACP in the c0bf. Acyl acyl carrier protein malonyl acyl carrier protein C acyltransferase decarboxylating (EC 2.3.1.179, 2.3.1.180, 2.3.1.41), encoded by (fig|6666666.1032887.peg.3210) and (fig|6666666.1032887.peg.3206).
- NADP + (R)-3-Hydroxybutanoyl-[acyl-carrier protein] ⇌ NADPH + Acetoacetyl-ACP in the c0bf. (3R)-3-Hydroxybutanoyl-[acyl-carrier protein]:NADP+ oxidoreductase (EC 1.1.1.100, 2.3.1.85, 2.3.1.86), no gene assigned.
- Stearoyl-[acyl-carrier protein] + H2O ⇌ H+ + ocdca + ACP in the c0bf. rxn11700 (EC 3.1.2.14), no gene assigned.
- Hexanoyl-ACP + H+ + Malonyl-acyl-carrierprotein- → 3-oxooctanoyl-acp + CO2 + ACP in the c0bf. hexanoyl acyl carrier protein malonyl acyl carrier protein C acyltransferase decarboxylating (EC 2.3.1.179, 2.3.1.180, 2.3.1.41), encoded by (fig|6666666.1032887.peg.3206) and (fig|6666666.1032887.peg.3210).
- NADP + (R)-3-Hydroxyoctanoyl-[acyl-carrier protein] ⇌ NADPH + H+ + 3-oxooctanoyl-acp in the c0bf. (3R)-3-Hydroxyoctanoyl-[acyl-carrier-protein]:NADP+ oxidoreductase (EC 1.1.1.100, 2.3.1.85, 2.3.1.86), no gene assigned.
- Decanoyl-ACP + Malonyl-acyl-carrierprotein- → 3-oxododecanoyl-acp + CO2 + ACP in the c0bf. Decanoyl acyl carrier protein malonyl acyl carrier protein C acyltransferase decarboxylating (EC 2.3.1.179, 2.3.1.180, 2.3.1.41), encoded by (fig|6666666.1032887.peg.3206) and (fig|6666666.1032887.peg.3210).
- NADP + D-3-Hydroxydodecanoyl-[acp] ⇌ NADPH + 3-oxododecanoyl-acp in the c0bf. (3R)-3-Hydroxydodecanoyl-[acyl-carrier-protein]:NADP+ oxidoreductase (EC 1.1.1.100, 2.3.1.85, 2.3.1.86), no gene assigned.
- Dodecanoyl-ACP + Malonyl-acyl-carrierprotein- → 3-oxotetradecanoyl-acp + CO2 + ACP in the c0bf. dodecanoyl acyl carrier protein malonyl acyl carrier protein C acyltransferase decarboxylating (EC 2.3.1.179, 2.3.1.180, 2.3.1.41), encoded by (fig|6666666.1032887.peg.3206) and (fig|6666666.1032887.peg.3210).
- NADP + HMA ⇌ NADPH + 3-oxotetradecanoyl-acp in the c0bf. (3R)-3-Hydroxytetradecanoyl-[acyl-carrier-protein]:NADP+ oxidoreductase (EC 1.1.1.100, 2.3.1.85, 2.3.1.86), no gene assigned.
- Myristoyl-ACP + Malonyl-acyl-carrierprotein- → 3-oxohexadecanoyl-acp + CO2 + ACP in the c0bf. Tetradecanoyl acyl carrier protein malonyl acyl carrier protein C acyltransferase decarboxylating (EC 2.3.1.179, 2.3.1.180, 2.3.1.41), encoded by (fig|6666666.1032887.peg.3206) and (fig|6666666.1032887.peg.3210).
- NADP + 2 H+ + R-3-hydroxypalmitoyl-acyl-carrierprotein- ⇌ NADPH + 3-oxohexadecanoyl-acp in the c0bf. (3R)-3-Hydroxypalmitoyl-[acyl-carrier-protein]:NADP+ oxidoreductase (EC 1.1.1.100, 2.3.1.85, 2.3.1.86), no gene assigned.
- Octanoyl-ACP + Malonyl-acyl-carrierprotein- → 3-oxodecanoyl-acp + CO2 + ACP in the c0bf. Octanoyl acyl carrier protein malonyl acyl carrier protein C acyltransferase decarboxylating (EC 2.3.1.179, 2.3.1.180, 2.3.1.41), encoded by (fig|6666666.1032887.peg.3210) and (fig|6666666.1032887.peg.3206).
- NADPH + H+ + 3-oxodecanoyl-acp → NADP + (R)-3-Hydroxydecanoyl-[acyl-carrier protein] in the c0bf. (3R)-3-Hydroxydecanoyl-[acyl-carrier-protein]:NADP+ oxidoreductase (EC 1.1.1.100, 2.3.1.85, 2.3.1.86), no gene assigned.
- (R)-3-Hydroxydecanoyl-[acyl-carrier protein] ⇌ H2O + H+ + (2E)-Decenoyl-[acp] in the c0bf. (3R)-3-Hydroxybutanoyl-[acyl-carrier-protein] hydro-lyase (EC 2.3.1.85, 2.3.1.86, 4.2.1.58), no gene assigned.
- (2E)-Decenoyl-[acp] + NADH + 2 H+ → NAD + Decanoyl-ACP in the c0bf. Decanoyl-[acyl-carrier protein]:malonyl-CoA C-acyltransferase(decarboxylating, oxoacyl- and enoyl-reducing) (EC 1.3.1.9, 2.3.1.86), no gene assigned.
- H+ + hexadecanoyl-acp + Malonyl-acyl-carrierprotein- → CO2 + ACP + 3-Oxostearoyl-[acp] in the c0bf. 3oxoacyl-acp synthase (c18:0) (EC 2.3.1.-, 2.3.1.179, 2.3.1.41), no gene assigned.
- 3-Oxostearoyl-[acp] + NADPH + H+ ⇌ NADP + 3-Hydroxystearoyl-[acp] in the c0bf. 3oxoacyl-acp reductase (c18:0) (EC 1.1.1.100), no gene assigned.
- 3-Hydroxystearoyl-[acp] ⇌ H2O + (2E)-Octadecenoyl-[acp] in the c0bf. 3hydroxyacyl-acp dehydratase (c18:0) (EC 4.2.1.-), no gene assigned.
- (2E)-Octadecenoyl-[acp] + NADH + H+ → NAD + Stearoyl-[acyl-carrier protein] in the c0bf. rxn07579 (EC 1.3.1.-, 1.3.1.9), no gene assigned.
- Acetyl-CoA + Malonyl-acyl-carrierprotein- → CoA + CO2 + Acetoacetyl-ACP in the c0bf. FabH (EC 2.3.1.180), no gene assigned.
- ATP + Acetyl-CoA + H2CO3 ⇌ ADP + Phosphate + H+ + Malonyl-CoA in the c0bf. Acetyl-CoA:carbon-dioxide ligase (ADP-forming) (EC 6.4.1.2), encoded by fig|6666666.1032887.peg.2332.
- R-3-hydroxypalmitoyl-acyl-carrierprotein- + 2 H+ ⇌ H2O + (2E)-Hexadecenoyl-[acp] in the c0bf. (3R)-3-Hydroxypalmitoyl-[acyl-carrier-protein] hydro-lyase (EC 2.3.1.85, 2.3.1.86, 4.2.1.61), no gene assigned.
- (2E)-Hexadecenoyl-[acp] + NADH + H+ → NAD + hexadecanoyl-acp in the c0bf. Hexadecanoyl-[acyl-carrier protein]:malonyl-CoA C-acyltransferase(decarboxylating, oxoacyl- and enoyl-reducing) (EC 1.3.1.9, 2.3.1.86), no gene assigned.
- HMA ⇌ H2O + (2E)-Tetradecenoyl-[acp] in the c0bf. (3R)-3-Hydroxypalmitoyl-[acyl-carrier-protein] hydro-lyase (EC 2.3.1.85, 2.3.1.86, 4.2.1.59), no gene assigned.
- (2E)-Tetradecenoyl-[acp] + NADH + 2 H+ → NAD + Myristoyl-ACP in the c0bf. Tetradecanoyl-[acyl-carrier protein]:malonyl-CoA C-acyltransferase(decarboxylating, oxoacyl- and enoyl-reducing) (EC 1.3.1.9, 2.3.1.86), no gene assigned.
- D-3-Hydroxydodecanoyl-[acp] ⇌ H2O + (2E)-Dodecenoyl-[acp] in the c0bf. (3R)-3-Hydroxybutanoyl-[acyl-carrier-protein] hydro-lyase (EC 2.3.1.85, 2.3.1.86, 4.2.1.58), no gene assigned.
- (2E)-Dodecenoyl-[acp] + NADH + 2 H+ → NAD + Dodecanoyl-ACP in the c0bf. Dodecanoyl-[acyl-carrier protein]:malonyl-CoA C-acyltransferase(decarboxylating, oxoacyl- and enoyl-reducing) (EC 1.3.1.9, 2.3.1.86), no gene assigned.
- (R)-3-Hydroxyoctanoyl-[acyl-carrier protein] ⇌ H2O + (2E)-Octenoyl-[acp] in the c0bf. (3R)-3-Hydroxybutanoyl-[acyl-carrier-protein] hydro-lyase (EC 2.3.1.85, 2.3.1.86, 4.2.1.58), no gene assigned.
- (2E)-Octenoyl-[acp] + NADH + H+ → NAD + Octanoyl-ACP in the c0bf. Octanoyl-[acyl-carrier protein]:malonyl-CoA C-acyltransferase(decarboxylating, oxoacyl- and enoyl-reducing) (EC 1.3.1.9, 2.3.1.86), no gene assigned.
- D-3-Hydroxyhexanoyl-[acp] ⇌ H2O + (2E)-Hexenoyl-[acp] in the c0bf. (3R)-3-Hydroxybutanoyl-[acyl-carrier-protein] hydro-lyase (EC 2.3.1.85, 2.3.1.86, 4.2.1.58), no gene assigned.
- (2E)-Hexenoyl-[acp] + NADH + H+ → NAD + Hexanoyl-ACP in the c0bf. Hexanoyl-[acyl-carrier protein]:malonyl-CoA C-acyltransferase(decarboxylating, oxoacyl- and enoyl-reducing) (EC 1.3.1.9, 2.3.1.86), no gene assigned.
- (R)-3-Hydroxybutanoyl-[acyl-carrier protein] ⇌ H2O + But-2-enoyl-[acyl-carrier protein] in the c0bf. (3R)-3-Hydroxybutanoyl-[acyl-carrier-protein] hydro-lyase (EC 4.2.1.58), no gene assigned.
- But-2-enoyl-[acyl-carrier protein] + NADH + 2 H+ → NAD + Butyryl-ACP in the c0bf. Butyryl-[acyl-carrier protein]:malonyl-CoA C-acyltransferase(decarboxylating, oxoacyl- and enoyl-reducing) (EC 1.3.1.9, 2.3.1.86), no gene assigned.

Genes: fig|6666666.1104744.peg.3394, fig|6666666.1104744.peg.2093, fig|6666666.1104744.peg.3400, fig|6666666.1104744.peg.956, fig|6666666.1104744.peg.3393, fig|6666666.1104744.peg.951, fig|6666666.1104744.peg.1270, fig|6666666.1104744.peg.1131, fig|6666666.1104744.peg.945, fig|6666666.1104744.peg.3146, fig|6666666.1104744.peg.665, fig|6666666.1032887.peg.3210, fig|6666666.1032887.peg.3206, fig|6666666.1032887.peg.3208, fig|6666666.1032887.peg.946, fig|6666666.1032887.peg.417, fig|6666666.1032887.peg.2932, fig|6666666.1032887.peg.2685, fig|6666666.1032887.peg.2211, fig|6666666.1032887.peg.1864, fig|6666666.1032887.peg.3897, fig|6666666.1032887.peg.2332